Path2Models BMID000000141191: Riboflavin metabolism
Organism: Acidaminococcus fermentans (strain ATCC 25085 / DSM 20731 / VR4)
12 reactions and 17 genes.
The model assigns no subsystems; reactions are grouped by the KEGG pathway of their KEGG reaction, so a group may be only a fragment of its pathway. Arrows are two-way because the pipeline did not curate directions.

1. ATP:FMN adenylyltransferase, EC 2.7.7.2
   H(+) + ATP + flavin mononucleotide ⇌ diphosphate(3-) + FAD  (intracellular)
   Genes: ACFER_RS06880 or MetaCyc_GHUL_1720_MONOMER
   KEGG R00161

2. GTP 7,8-8,9-dihydrolase (diphosphate-forming), EC 3.5.4.25
   3 H2O + GTP ⇌ 2 H(+) + diphosphate(3-) + formate + 2,5-diamino-4-hydroxy-6-(5-phosphonatoribosylamino)pyrimidine(3-)  (intracellular)
   Genes: ACFER_RS01880 or MetaCyc_GHUL_373_MONOMER
   KEGG R00425

3. 2,5-Diamino-6-hydroxy-4-(5-phosphoribosylamino)-pyrimidine 2-aminohydrolase, EC 3.5.4.26
   H(+) + H2O + 2,5-diamino-4-hydroxy-6-(5-phosphonatoribosylamino)pyrimidine(3-) ⇌ NH4(+) + 5-amino-6-(5-phospho-D-ribosylamino)uracil  (intracellular)
   Genes: ribD or MetaCyc_GHUL_371_MONOMER
   KEGG R03459

4. 5-amino-6-(5-phosphoribitylamino)uracil:NADP+ 1'-oxidoreductase, EC 1.1.1.193
   H(+) + 5-amino-6-(5-phospho-D-ribosylamino)uracil + NADPH ⇌ 5-amino-6-(5-phospho-D-ribitylamino)uracil + NADP(+)  (intracellular)
   Genes: ribD or MetaCyc_GHUL_371_MONOMER
   KEGG R03458

5. R07280, EC 3.1.3.-
   5-amino-6-(D-ribitylamino)uracil + phosphate ⇌ 5-amino-6-(5-phospho-D-ribitylamino)uracil + H2O  (intracellular)
   KEGG R07280

6. FMNH2:NADP+ oxidoreductase, EC 1.5.1.-, 1.5.1.29, 1.5.1.38, 1.5.1.39
   2 H(+) + flavin mononucleotide + NADPH ⇌ FMNH2 + NADP(+)  (intracellular)
   Genes: MetaCyc_GHUL_742_MONOMER or MetaCyc_GHUL_814_MONOMER or MetaCyc_GHUL_928_MONOMER or MetaCyc_GHUL_1011_MONOMER
   KEGG R05706

7. FMNH2:NAD+ oxidoreductase, EC 1.5.1.-, 1.5.1.29, 1.5.1.39, 1.5.1.41, 1.5.1.42
   2 H(+) + NADH(2-) + flavin mononucleotide ⇌ FMNH2 + NAD(+)  (intracellular)
   Genes: MetaCyc_GHUL_857_MONOMER or MetaCyc_GHUL_967_MONOMER
   KEGG R05705

8. D-ribulose 5-phosphate formate-lyase (L-3,4-dihydroxybutan-2-one 4-phosphate-forming), EC 4.1.99.12
   H(+) + 1-deoxy-L-glycero-tetrulose 4-phosphate + formate ⇌ D-ribulose 5-phosphate(2-)  (intracellular)
   Genes: ACFER_RS01880 or MetaCyc_GHUL_373_MONOMER
   KEGG R07281

9. ATP:riboflavin 5'-phosphotransferase, EC 2.7.1.26
   H(+) + flavin mononucleotide + ADP ⇌ riboflavin + ATP  (intracellular)
   Genes: ACFER_RS06880 or MetaCyc_GHUL_1407_MONOMER
   KEGG R00549

10. 6,7-Dimethyl-8-(1-D-ribityl)lumazine:6,7-dimethyl-8-(1-D-ribityl)lumazine 2,3-butanediyltransferase, EC 2.5.1.9
   H(+) + riboflavin + 5-amino-6-(D-ribitylamino)uracil ⇌ H(+) + 2 6,7-dimethyl-8-(1-D-ribityl)lumazine  (intracellular)
   Genes: ACFER_RS01875 or MetaCyc_GHUL_372_MONOMER or MetaCyc_GHUL_374_MONOMER
   KEGG R00066

11. 5-amino-6-(D-ribitylamino)uracil butanedionetransferase, EC 2.5.1.78, 2.5.1.9
   H(+) + 6,7-dimethyl-8-(1-D-ribityl)lumazine + 2 H2O + phosphate ⇌ H(+) + 1-deoxy-L-glycero-tetrulose 4-phosphate + 5-amino-6-(D-ribitylamino)uracil  (intracellular)
   Genes: ribH or MetaCyc_GHUL_374_MONOMER
   KEGG R04457

12. CTP:riboflavin 5'-phosphotransferase, EC 2.7.1.161
   H(+) + CDP + flavin mononucleotide ⇌ riboflavin + CTP(3-)  (intracellular)
   Genes: ACFER_RS06880
   KEGG R08574

Genes: ACFER_RS01880, MetaCyc_GHUL_373_MONOMER, ACFER_RS06880, MetaCyc_GHUL_1720_MONOMER, MetaCyc_GHUL_1407_MONOMER, ribD, MetaCyc_GHUL_371_MONOMER, ribH, MetaCyc_GHUL_374_MONOMER, ACFER_RS01875, MetaCyc_GHUL_372_MONOMER, MetaCyc_GHUL_742_MONOMER, MetaCyc_GHUL_814_MONOMER, MetaCyc_GHUL_928_MONOMER, MetaCyc_GHUL_1011_MONOMER, MetaCyc_GHUL_857_MONOMER, MetaCyc_GHUL_967_MONOMER